AGORA2 Enterococcus faecalis B878: Reactions with no subsystem
Organism: Enterococcus faecalis B878
11 reactions and 10 genes.

1. ATP synthase (four protons for one ATP), EC 3.6.3.14
   ADP [cytosol] + 4 proton [extracellular space] + hydrogenphosphate [cytosol] => ATP [cytosol] + Water [cytosol] + 3 proton [cytosol]
   Genes: SAY_RS14965 and unknown gene and SAY_RS14945 and SAY_RS14950 and unknown genes and SAY_RS14960 and SAY_RS14955 and unknown gene

2. cytochrome oxidase bd (ubiquinol-8: 2 protons), EC 1.10.3.14
   2 proton [cytosol] + 0.5 O2 [cytosol] + Ubiquinol-8 [cytosol] => Water [cytosol] + 2 proton [extracellular space] + Ubiquinone-8 [cytosol]
   Genes: 1157366.3.1953.peg or 1157366.3.1954_17.peg

3. frdo, EC 1.18.1.2
   Reduced ferredoxin + Nicotinamide adenine dinucleotide phosphate => Oxidized ferredoxin + proton + Nicotinamide adenine dinucleotide phosphate - reduced  (cytosol)

4. hydrogenase (ubiquinone-8: 2 protons), EC 1.12.99.6
   Hydrogen [cytosol] + 2 proton [cytosol] + Ubiquinone-8 [cytosol] => 2 proton [extracellular space] + Ubiquinol-8 [cytosol]
   Genes: unknown genes and SAY_RS12745 and unknown genes

5. NADH dehydrogenase (ubiquinone-8 ), EC 1.6.5.3
   proton + Nicotinamide adenine dinucleotide - reduced + Ubiquinone-8 => Nicotinamide adenine dinucleotide + Ubiquinol-8  (cytosol)
   Genes: SAY_RS12715 or SAY_RS04750

6. cytochrome oxidase bd (menaquinol-8: 2 protons), EC 1.10.3.12
   2 proton [cytosol] + Menaquinol 8 [cytosol] + 0.5 O2 [cytosol] => Water [cytosol] + 2 proton [extracellular space] + Menaquinone 8 [cytosol]
   Genes: 1157366.3.1953.peg or 1157366.3.1954_17.peg

7. NADH dehydrogenase (menaquinone-8 & 0 protons), EC 1.6.5.3
   proton + Menaquinone 8 + Nicotinamide adenine dinucleotide - reduced => Menaquinol 8 + Nicotinamide adenine dinucleotide  (cytosol)
   Genes: SAY_RS12715 or SAY_RS04750

8. Trimethylamine N-oxide reductase (menaquinol 8), EC 1.6.6.9
   proton + Menaquinol 8 + Trimethylamine N-oxide => Water + Menaquinone 8 + trimethylamine  (cytosol)

9. bio1
   0.0079397 10-Formyltetrahydrofolate + 0.0079397 2-Demethylmenaquinone 8 + 0.0079397 5-Methyltetrahydrofolate + 0.0079397 acyl carrier protein + 0.0018061 Peptidoglycan polymer (n subunits) + 0.0079397 Adenosylcobalamin + 0.0018061 Anteisoheptadecanoyllipoteichoic acid (n=24), linked, unsubstituted + 0.0018061 Anteisoheptadecanoyllipoteichoic acid (n=24), linked, N-acetyl-D-glucosamine + 0.0018061 Anteisoheptadecanoyllipoteichoic acid (n=24), linked, D-alanine substituted + 0.0018061 Anteisoheptadecanoyllipoteichoic acid (n=24), linked, glucose substituted + 0.26756 L-alanine + 0.0079397 S-Adenosyl-L-methionine + 0.1934 L-arginine + 0.14833 L-asparagine + 0.14833 L-aspartate + 41.2914 ATP + 0.0079397 calcium(2+) + 0.0079397 Chloride + 0.0085871 cardiolipin (tetraoctadecanoyl, n-C18:0) + 0.0085871 cardiolipin (14-methyl-hexadecanoyl, anteiso-C17) + 0.0085871 cardiolipin (15-methyl-hexadecanoyl, iso-C17) + 0.0079397 Coenzyme A + 0.0079397 Co2+ + 0.026124 CTP + 0.0079397 Cu2+ + 0.056954 L-cysteine + 0.016852 dATP + 0.010025 dCTP + 0.010025 dGTP + DNA replication + 0.016852 dTTP + 0.0079397 Flavin adenine dinucleotide oxidized + 0.0079397 Fe2+ + 0.0079397 Fe3+ + 0.261 L-glutamine + 0.261 L-glutamate + 0.40933 Glycine + 0.0018061 glycerol teichoic acid (n=45), linked, unsubstituted + 0.0018061 glycerol teichoic acid (n=45), linked, D-ala substituted + 0.0018061 glycerol teichoic acid (n=45), linked, glucose substituted + 0.0079397 Reduced glutathione + 0.042403 GTP + 41.257 proton + 0.081948 L-histidine + 0.0018061 Isoheptadecanoyllipoteichoic acid (n=24), linked, unsubstituted + 0.0018061 Isoheptadecanoyllipoteichoic acid (n=24), linked, N-acetyl-D-glucosamine + 0.0018061 Isoheptadecanoyllipoteichoic acid (n=24), linked, D-alanine substituted + 0.0018061 Isoheptadecanoyllipoteichoic acid (n=24), linked, glucose substituted + 0.27043 L-isoleucine + 0.0079397 potassium + 0.34746 L-leucine + 0.3237 L-lysine + 0.1135 L-methionine + 0.0079397 magnesium + 0.0079397 Mn2+ + 0.0079397 Menaquinone 8 + 0.0079397 Nicotinamide adenine dinucleotide + 0.0079397 Nicotinamide adenine dinucleotide phosphate + 0.0085871 phosphatidylethanolamine (dioctadecanoyl, n-C18:0) + 0.0085871 Phosphatidylethanolamine (14-methyl-hexadecanoyl, anteiso-C17) + 0.0085871 Phosphatidylethanolamine (15-methyl-hexadecanoyl, iso-C17) + 0.0085871 Phosphatidylglycerol (dioctadecanoyl, n-C18:0) + 0.0085871 Phosphatidylglycerol (14-methyl-hexadecanoyl, anteiso-C17) + 0.0085871 Phosphatidylglycerol (15-methyl-hexadecanoyl, iso-C17) + 0.17619 L-phenylalanine + 0.0079397 Protoheme + 0.16103 L-proline + Protein biosynthesis + 0.0079397 Putrescine + 0.0079397 Pyridoxal 5-phosphate + 0.0079397 Ubiquinone-8 + 0.0079397 Riboflavin + RNA transcription + 0.21675 L-serine + 0.0079397 Siroheme + 0.0079397 sulfate + 0.0079397 Spermidine + 0.0018061 Stearoyllipoteichoic acid (n=24), linked, unsubstituted + 0.0018061 Stearoyllipoteichoic acid (n=24), linked, N-acetyl-D-glucosamine + 0.0018061 Stearoyllipoteichoic acid (n=24), linked, D-alanine substituted + 0.0018061 Stearoyllipoteichoic acid (n=24), linked, glucose substituted + 0.0018061 minor teichoic acid (acetylgalactosamine glucose phosphate, n=30) + 0.0079397 5,6,7,8-Tetrahydrofolate + 0.0079397 Thiamine diphosphate + 0.18684 L-threonine + 0.054496 L-tryptophan + 0.11104 L-tyrosine + 0.0018061 Undecaprenyl diphosphate + 0.028225 UTP + 0.30772 L-valine + 0.0079397 Zinc => 0.0072242 Peptidoglycan polymer (n-1 subunits) + 41.257 ADP + 0.0079397 apoprotein + Produced biomass + 0.0079397 Cobinamide + 0.0079397 5,6-Dimethylbenzimidazole + 45.354 Water + 41.2491 hydrogenphosphate + 0.1849 Diphosphate  (cytosol)

10. NADH dehydrogenase (demethylmenaquinone-8 & 0 protons), EC 1.6.5.3
   2-Demethylmenaquinone 8 + proton + Nicotinamide adenine dinucleotide - reduced => 2-Demethylmenaquinol 8 + Nicotinamide adenine dinucleotide  (cytosol)
   Genes: SAY_RS04750 or SAY_RS12715

11. Trimethylamine N-oxide reductase (demethylmenaquinol 8), EC 1.6.6.9
   2-Demethylmenaquinol 8 + proton + Trimethylamine N-oxide => 2-Demethylmenaquinone 8 + Water + trimethylamine  (cytosol)